Arginine and proline metabolism in Escherichia coli 2866450
Subsystem of AGORA2 Escherichia coli 2866450, a genome-scale metabolic model of Escherichia coli 2866450, version 2.01. It holds 44 reactions and 66 genes.

- 1-Pyrroline-4-hydroxy-2-carboxylate + H2O + H+ ⇌ 2,5-Dioxopentanoate + Ammonium in the cytosol. 1-Pyrroline-4-hydroxy-2-carboxylate aminohydrolase (decyclizing) (EC 3.5.4.22), encoded by EC2866450_RS03120.
- 5-Deoxyadenosine + H2O → 5-deoxyribose + Adenine in the cytosol. 5-deoxyadenosine nuclosidase, no gene assigned.
- trans-Aconitate + S-Adenosyl-L-methionine → E-3-carboxy-2-pentenedioate 6-methyl ester + S-Adenosyl-L-homocysteine in the cytosol. Trans-aconitate methyltransferase (EC 2.1.1.144), encoded by WP_001286566.1 or EC2866450_RS09475.
- S-Adenosyl-L-methionine + [Myeline basic protein] L-arginine ⇌ S-Adenosyl-L-homocysteine + H+ + [Myeline basic protein] N(omega)-methyl-L-arginine in the cytosol. S-Adenosyl-L-methionine:[myelin-basic-protein]-arginine N-omega methyltransferase, encoded by WP_003969498.1.
- N(2)-acetyl-L-ornithine + 2-Oxoglutarate ⇌ 2-acetamido-5-oxopentanoate + L-glutamate in the cytosol. acetylornithine transaminase (EC 2.6.1.11), encoded by 1116028.3.4573_7.peg.
- ATP + L-glutamate → ADP + L-Glutamate 5-phosphate in the cytosol. glutamate 5-kinase (EC 2.7.2.11), encoded by 1116028.3.418.peg.
- L-Glutamate 5-phosphate + H+ + NADPH ⇌ L-Glutamate 5-semialdehyde + NADP+ + phosphate in the cytosol. Glutamate-5-semialdehyde dehydrogenase, reversible (EC 1.2.1.41), encoded by 1116028.3.419.peg.
- N(2)-acetyl-L-ornithine + L-glutamate ⇌ N-acetyl-L-glutamate(2-) + Ornithine in the cytosol. ornithine transacetylase (EC 2.3.1.35), encoded by 1116028.3.4572_17.peg.
- N-acetyl-L-glutamate(2-) + ATP → N-acetyl-L-gamma-glutamyl phosphate(3-) + ADP in the cytosol. acetylglutamate kinase (EC 2.7.2.8), encoded by (WP_001295507.1 or EC2866450_RS23405) or (WP_001295507.1 or EC2866450_RS23405).
- 4-Aminobutanoate + L-arginine ⇌ 4-Guanidinobutanoate + Ornithine in the cytosol. L-Arginine:glycine amidinotransferase, encoded by EC2866450_RS23345 or EC2866450_RS00890 or WP_001389213.1 or EC2866450_RS05405.
- 4-Guanidinobutanoate + H2O ⇌ 4-Aminobutanoate + Urea in the cytosol. 4-Guanidinobutanoate amidinohydrolase, encoded by EC2866450_RS02590 or WP_001299008.1.
- S-Adenosyl-L-methionine + H+ → S-Adenosylmethioninamine + CO2 in the cytosol. Adenosylmethionine Decarboxylase (EC 4.1.1.50), encoded by EC2866450_RS01465.
- Allophanate + H2O + 3 H+ → 2 CO2 + 2 Ammonium in the cytosol. allophanate hydrolase (EC 3.5.1.54), encoded by EC2866450_RS04590 and EC2866450_RS04595.
- 4-Guanidinobutanamide + H2O → 4-Guanidinobutanoate + Ammonium in the cytosol. amidase (EC 3.5.1.4), encoded by EC2866450_RS02095.
- H2O + 2-Phenylacetamide → Ammonium + phenylacetate in the cytosol. amidase (EC 3.5.1.4), encoded by EC2866450_RS02095.
- Acetamide + H2O → Acetate + Ammonium in the cytosol. amidase (EC 3.5.1.4), encoded by EC2866450_RS02095.
- Acrylamide + H2O → acrylate + Ammonium in the cytosol. amidase (EC 3.5.1.4), encoded by EC2866450_RS02095.
- L-arginine + H+ → agmatinium(2+) + CO2 in the cytosol. arginine decarboxylase (EC 4.1.1.19), encoded by EC2866450_RS24215 or EC2866450_RS17290 or (WP_001295380.1 or WP_003969618.1).
- agmatinium(2+) + H2O → Putrescine + Urea in the cytosol. agmatinase (EC 3.5.3.11), encoded by WP_000105566.1 or EC2866450_RS17280.
- Putrescine + Spermidine ⇌ trimethylenediaminium + Homospermidine in the cytosol. Spermidine:putrescine 4-aminobutyltransferase, encoded by EC2866450_RS23300 or WP_001356125.1.
- 2 Putrescine ⇌ Homospermidine + Ammonium in the cytosol. Putrescine:putrescine 4-aminobutyltransferase (ammonia-forming), encoded by EC2866450_RS23300 or WP_001356125.1.
- 2-Oxoglutarate + Putrescine → 4-Aminobutanal + L-glutamate in the cytosol. Putrescine Transaminase (EC 2.6.1.29), encoded by WP_001709298.1 or EC2866450_RS18755.
- L-arginine ⇌ D-arginine in the cytosol. Arginine racemase, encoded by EC2866450_RS22775 or EC2866450_RS13825.
- L-arginine + Succinyl-CoA → CoA + H+ + N2-Succinyl-L-arginine in the cytosol. Arginine succinyltransferase (EC 2.3.1.109), encoded by WP_000989417.1 or EC2866450_RS10570.
- 2 H2O + 2 H+ + N2-Succinyl-L-arginine → CO2 + 2 Ammonium + N2-Succinyl-L-ornithine in the cytosol. Succinylarginine dihydrolase (EC 2.6.1.69), encoded by WP_000995012.1 or EC2866450_RS10560.
- 2-Oxoglutarate + N2-Succinyl-L-ornithine → L-glutamate + N2-Succinyl-L-glutamate 5-semialdehyde in the cytosol. Succinylornithine transaminase (EC 2.6.1.81), encoded by EC2866450_RS10575.
- H2O + NAD+ + N2-Succinyl-L-glutamate 5-semialdehyde → 2 H+ + NADH + N2-Succinyl-L-glutamate in the cytosol. Succinylglutamic semialdehyde dehydrogenase (EC 1.2.1.71), encoded by EC2866450_RS10565.
- H2O + N2-Succinyl-L-glutamate → L-glutamate + Succinate in the cytosol. Succinylglutamate desuccinylase (EC 3.5.1.96), encoded by (WP_003965753.1 or EC2866450_RS10555) or (WP_003965753.1 or EC2866450_RS10555).
- ATP + CO2 + Ammonium → ADP + Carbamoyl phosphate + 2 H+ in the cytosol. Carbamate kinase, encoded by EC2866450_RS02500 or EC2866450_RS03660 or WP_000855388.1 or WP_000661649.1.
- N(2)-acetyl-L-ornithine + Carbamoyl phosphate → N-Acetyl-L-citrulline + phosphate in the cytosol. N-acetylornithine carbamoyltransferase (EC 2.1.3.9), encoded by WP_000098614.1 or EC2866450_RS14640 or WP_003966649.1 or EC2866450_RS17235.
- creatinine + H2O + H+ ⇌ N-Methylhydantoin + Ammonium in the cytosol. Creatinine iminohydrolase, encoded by EC2866450_RS08015 or WP_001176295.1.
- 2-Oxoglutarate + erythro-4-hydroxy-L-glutamate(1-) → 4-hydroxy-2-oxoglutarate(2-) + L-glutamate in the cytosol. L-Erythro-4-Hydroxyglutamate:2-Oxoglutarate Aminotransferase (EC 2.6.1.1), encoded by EC2866450_RS06100 or WP_001504136.1.
- 4-hydroxy-2-oxoglutarate(2-) ⇌ glyoxylate + Pyruvate in the cytosol. 2-dehydro-3-deoxy-phosphogluconate aldolase (EC 4.1.2.14), encoded by ((EC2866450_RS11135 or EC2866450_RS17245) and EC2866450_RS11135) or (EC2866450_RS11135 or EC2866450_RS17245).
- gamma-glutamyl-gamma-butyraldehyde + H2O + NADP+ ⇌ gamma-glutamyl-gamma aminobutyric acid + 2 H+ + NADPH in the cytosol. gamma-glutamyl-gamma aminobutyric acid dehydrogenase (EC 1.2.1.-), encoded by EC2866450_RS08150 or (EC2866450_RS20540 or WP_000799956.1 or WP_001289162.1).
- gamma-glutamyl-gamma-butyraldehyde + H2O + NAD+ ⇌ gamma-glutamyl-gamma aminobutyric acid + 2 H+ + NADH in the cytosol. Gamma-glutamyl-gamma aminobutyric acid dehydrogenase, NAD (EC 1.2.1.-), encoded by EC2866450_RS08150 or (EC2866450_RS20540 or WP_001289162.1 or WP_000799956.1).
- 5-Methylthioadenosine + H2O → 5-Methylthio-D-ribose + Adenine in the cytosol. methylthioadenosine nucleosidase (EC 3.2.2.16), encoded by EC2866450_RS01665 and EC2866450_RS01665.
- NADP+ + L-proline ⇌ 1-Pyrroline-5-carboxylate + 2 H+ + NADPH in the cytosol. L-ProlineNADP+ 5-oxidoreductase (EC 1.5.1.2), encoded by EC2866450_RS02810 or WP_001295331.1.
- NAD+ + L-proline → 1-Pyrroline-5-carboxylate + 2 H+ + NADH in the cytosol. L-ProlineNAD+ 5-Oxidoreductase (EC 1.5.1.2, 1.5.99.8), encoded by WP_001295331.1 or EC2866450_RS02810.
- FAD + L-proline → 1-Pyrroline-5-carboxylate + FADH2 + H+ in the cytosol. Proline Dehydrogenase (EC 1.5.-.-, 1.5.99.8), encoded by EC2866450_RS06555.
- trans-4-hydroxy-L-proline + FAD ⇌ L-1-Pyrroline-3-hydroxy-5-carboxylate + FADH2 + H+ in the cytosol. Proline dehydrogenase (trans-4-Hydroxy-L-proline) (EC 1.5.99.8), encoded by EC2866450_RS06555.
- Glutathionylspermidine + H2O → Reduced glutathione + Spermidine in the cytosol. Glutathionylspermidine amidase (EC 3.5.1.78), encoded by EC2866450_RS18215.
- ATP + Reduced glutathione + Spermidine → ADP + Glutathionylspermidine + H+ + phosphate in the cytosol. Glutathionylspermidine synthetase (EC 6.3.1.8), encoded by EC2866450_RS18215 or WP_001390906.1.
- Acetyl-CoA + Spermidine → N(1)-acetylspermidinium(2+) + CoA + H+ in the cytosol. Spermidine acetyltransferase (EC 2.3.1.57), encoded by EC2866450_RS09720 or WP_001138584.1.
- Acetyl-CoA + Spermidine → CoA + H+ + N(8)-acetylspermidinium(2+) in the cytosol. Spermidine acetyltransferase (N8) (EC 2.3.1.57, 2.6.1.29), encoded by WP_001138584.1 or EC2866450_RS09720.

Genes: EC2866450_RS03120, EC2866450_RS02590, WP_001299008.1, WP_001295507.1, EC2866450_RS23405, WP_000098614.1, EC2866450_RS14640, WP_003966649.1, EC2866450_RS17235, WP_001286566.1, EC2866450_RS09475, 1116028.3.4573_7.peg, EC2866450_RS01465, WP_000105566.1, EC2866450_RS17280, EC2866450_RS04590, EC2866450_RS04595, EC2866450_RS02095, EC2866450_RS23345, EC2866450_RS00890, WP_001389213.1, EC2866450_RS05405, EC2866450_RS24215, EC2866450_RS17290, WP_001295380.1, WP_003969618.1, EC2866450_RS22775, EC2866450_RS13825, WP_000989417.1, EC2866450_RS10570, EC2866450_RS02500, EC2866450_RS03660, WP_000855388.1, WP_000661649.1, EC2866450_RS08015, WP_001176295.1, EC2866450_RS11135, EC2866450_RS17245, EC2866450_RS06100, WP_001504136.1, 1116028.3.419.peg, EC2866450_RS08150, EC2866450_RS20540, WP_000799956.1, WP_001289162.1, 1116028.3.418.peg, EC2866450_RS18215, WP_001390906.1, WP_003969498.1, EC2866450_RS01665, 1116028.3.4572_17.peg, EC2866450_RS02810, WP_001295331.1, EC2866450_RS06555, EC2866450_RS23300, WP_001356125.1, WP_001709298.1, EC2866450_RS18755, WP_000995012.1, EC2866450_RS10560, WP_003965753.1, EC2866450_RS10555, EC2866450_RS10565, EC2866450_RS10575, EC2866450_RS09720, WP_001138584.1